One subsystem of 1217694.0 (lanl/friendlyNets), a genome-scale metabolic model of Acinetobacter sp. CIP 64.2: 11 reactions and 11 genes.
The model file names no subsystems; reactions are grouped by the subsystem or pathway that their identifiers have in BiGG, VMH, KEGG or MetaCyc, so a group may be only a fragment of its pathway.

reaction | equation | compartment | EC | gene rule | PMID
(S)-Lactate:ferricytochrome-c 2-oxidoreductase | 2 Cytochrome c3+ + L-Lactate ⇌ 2 Cytochrome c2+ + Pyruvate + 2 H+ | cytosol | 1.1.2.3 | ENX16316.1 | -
ATP:pyruvate,water phosphotransferase | H2O + ATP + Pyruvate → Phosphate + AMP + Phosphoenolpyruvate + 3 H+ | cytosol | 2.7.9.2 | ENX13206.1 | -
phosphate:oxaloacetate carboxy-lyase (adding phosphate;phosphoenolpyruvate-forming) | Phosphate + Oxaloacetate + H+ ⇌ H2O + CO2 + Phosphoenolpyruvate | cytosol | 4.1.1.31 | ENX18417.1 | -
(R)-Lactate:NAD+ oxidoreductase | D-Lactate + NAD ⇌ NADH + Pyruvate + H+ | cytosol | 1.1.1.28 | ENX16315.1 | -
(R)-Lactaldehyde:NAD+ oxidoreductase | D-Lactaldehyde + NAD ⇌ NADH + H+ + 2-Oxopropanal | cytosol | 1.1.1.21, 1.1.1.78, 1.1.1.79 | ENX12551.1 or ENX12551.1 | -
(R)-S-Lactoylglutathione methylglyoxal-lyase (isomerizing) | (R)-S-Lactoylglutathione ⇌ GSH + 2-Oxopropanal | cytosol | 4.4.1.5 | ENX12500.1 | -
(R)-S-Lactoylglutathione hydrolase | (R)-S-Lactoylglutathione + H2O → GSH + H+ + D-Lactate | cytosol | 3.1.2.6 | ENX13260.1 | -
acetyl-CoA:glyoxylate C-acetyltransferase (thioester-hydrolysing, carboxymethyl-forming) | H2O + Acetyl-CoA + Glyoxalate → CoA + H+ + L-Malate | cytosol | 2.3.3.9, 4.1.3.2 | ENX15636.1 | -
(S)-Malate:(acceptor) oxidoreductase | FAD + L-Malate + H+ ⇌ Oxaloacetate + FADH2 | cytosol | 1.1.5.4 | ENX17739.1 | -
(S)-malate:NAD+ oxidoreductase (decarboxylating) | NAD + L-Malate → NADH + CO2 + Pyruvate | cytosol | 1.1.1.38, 1.1.1.39 | ENX17806.1 | -
(S)-Malate:NADP+ oxidoreductase(oxaloacetate-decarboxylating) | NADP + L-Malate → NADPH + CO2 + Pyruvate | cytosol | 1.1.1.40 | ENX13267.1 | -

Genes: ENX17739.1, ENX13206.1, ENX18417.1, ENX16315.1, ENX16316.1, ENX12551.1, ENX17806.1, ENX13267.1, ENX13260.1, ENX15636.1, ENX12500.1

Subsystem: Pyruvate metabolism